# Metabolic pathways - Staphylococcus condimenti (part 4 of 6)
KEGG pathway scv01100
Organism: Staphylococcus condimenti (Prokaryotes > Bacteria > Bacilli > Staphylococcus)
Projected from a reference pathway through KEGG orthologs, so not all of it need apply to this organism.

## Assimilatory nitrate reduction, nitrate => ammonia (module M00531, partly present)
Step 1: Nitrate <=> Nitrite. Nitrite + Acceptor + H2O <=> Nitrate + Reduced acceptor (R00798, EC 1.7.99.-). Catalysed by nitrate reductase / nitrite oxidoreductase, alpha subunit: narZ (A4G25_10670); nitrate reductase / nitrite oxidoreductase, beta subunit: narH (A4G25_10675); nitrate reductase gamma subunit: A4G25_10685.
Step 2: Nitrite <=> Ammonia. Ammonia + 3 NAD+ + 2 H2O <=> Nitrite + 3 NADH + 3 H+ (R00787, EC 1.7.1.4). Catalysed by nitrite reductase [NAD(P)H] small subunit: A4G25_10660; nitrite reductase [NAD(P)H] large subunit: A4G25_10655. Alternatively: Ammonia + 3 NADP+ + 2 H2O <=> Nitrite + 3 NADPH + 3 H+ (R00789, EC 1.7.1.4). Catalysed by nitrite reductase [NAD(P)H] small subunit: A4G25_10660; nitrite reductase [NAD(P)H] large subunit: A4G25_10655.

## Acylglycerol degradation (module M00098, partly present)
Step 1: Triacylglycerol <=> 1,2-Diacyl-sn-glycerol. Triacylglycerol + H2O <=> 1,2-Diacyl-sn-glycerol + Fatty acid (R02250, EC 3.1.1.3). Catalysed by triacylglycerol lipase: A4G25_07065, A4G25_08245.
Step 2: 1,2-Diacyl-sn-glycerol <=> 1-Acylglycerol. 1,2-Diacyl-sn-glycerol + H2O <=> 1-Acylglycerol + Fatty acid (R02687, EC 3.1.1.3). Catalysed by triacylglycerol lipase: A4G25_07065, A4G25_08245.
Step 3: 1-Acylglycerol <=> Glycerol. Reaction R01351. No gene is listed for this step.

## Further reactions
- (S)-3-Hydroxyhexadecanoyl-CoA <=> 3-Oxopalmitoyl-CoA. (S)-3-Hydroxyhexadecanoyl-CoA + NAD+ <=> 3-Oxopalmitoyl-CoA + NADH + H+ (R04737, EC 1.1.1.35). Catalysed by 3-hydroxyacyl-CoA dehydrogenase: A4G25_08180.
- 3-Oxopalmitoyl-CoA <=> Tetradecanoyl-CoA + Acetyl-CoA. Tetradecanoyl-CoA + Acetyl-CoA <=> CoA + 3-Oxopalmitoyl-CoA (R03991, EC 2.3.1.16). Catalysed by acetyl-CoA acyltransferase: A4G25_08175.
- (S)-3-Hydroxytetradecanoyl-CoA <=> 3-Oxotetradecanoyl-CoA. (S)-3-Hydroxytetradecanoyl-CoA + NAD+ <=> 3-Oxotetradecanoyl-CoA + NADH (R04739, EC 1.1.1.35). Catalysed by 3-hydroxyacyl-CoA dehydrogenase: A4G25_08180.
- 3-Oxotetradecanoyl-CoA <=> Lauroyl-CoA + Acetyl-CoA. Lauroyl-CoA + Acetyl-CoA <=> CoA + 3-Oxotetradecanoyl-CoA (R03858, EC 2.3.1.16). Catalysed by acetyl-CoA acyltransferase: A4G25_08175.
- (S)-3-Hydroxydodecanoyl-CoA <=> 3-Oxododecanoyl-CoA. (S)-3-Hydroxydodecanoyl-CoA + NAD+ <=> 3-Oxododecanoyl-CoA + NADH + H+ (R04741, EC 1.1.1.35). Catalysed by 3-hydroxyacyl-CoA dehydrogenase: A4G25_08180.
- 3-Oxododecanoyl-CoA <=> Decanoyl-CoA + Acetyl-CoA. Decanoyl-CoA + Acetyl-CoA <=> CoA + 3-Oxododecanoyl-CoA (R04742, EC 2.3.1.16). Catalysed by acetyl-CoA acyltransferase: A4G25_08175.
- (S)-Hydroxydecanoyl-CoA <=> 3-Oxodecanoyl-CoA. (S)-Hydroxydecanoyl-CoA + NAD+ <=> 3-Oxodecanoyl-CoA + NADH + H+ (R04743, EC 1.1.1.35). Catalysed by 3-hydroxyacyl-CoA dehydrogenase: A4G25_08180.
- 3-Oxodecanoyl-CoA <=> Octanoyl-CoA + Acetyl-CoA. Octanoyl-CoA + Acetyl-CoA <=> CoA + 3-Oxodecanoyl-CoA (R03778, EC 2.3.1.16). Catalysed by acetyl-CoA acyltransferase: A4G25_08175.
- (S)-3-Hydroxyoctanoyl-CoA <=> 3-Oxooctanoyl-CoA. (S)-3-Hydroxyoctanoyl-CoA + NAD+ <=> 3-Oxooctanoyl-CoA + NADH + H+ (R04745, EC 1.1.1.35). Catalysed by 3-hydroxyacyl-CoA dehydrogenase: A4G25_08180.
- 3-Oxooctanoyl-CoA <=> Hexanoyl-CoA + Acetyl-CoA. Hexanoyl-CoA + Acetyl-CoA <=> CoA + 3-Oxooctanoyl-CoA (R04747, EC 2.3.1.16). Catalysed by acetyl-CoA acyltransferase: A4G25_08175.
- (S)-Hydroxyhexanoyl-CoA <=> 3-Oxohexanoyl-CoA. (S)-Hydroxyhexanoyl-CoA + NAD+ <=> 3-Oxohexanoyl-CoA + NADH + H+ (R04748, EC 1.1.1.35). Catalysed by 3-hydroxyacyl-CoA dehydrogenase: A4G25_08180.
- 3-Oxohexanoyl-CoA <=> Butanoyl-CoA + Acetyl-CoA. Acetyl-CoA + Butanoyl-CoA <=> CoA + 3-Oxohexanoyl-CoA (R01177, EC 2.3.1.16, 2.3.1.9). Catalysed by acetyl-CoA C-acetyltransferase: A4G25_10715; acetyl-CoA acyltransferase: A4G25_08175.
- (S)-3-Hydroxybutanoyl-CoA <=> Acetoacetyl-CoA. (S)-3-Hydroxybutanoyl-CoA + NAD+ <=> Acetoacetyl-CoA + NADH + H+ (R01975, EC 1.1.1.35). Catalysed by 3-hydroxyacyl-CoA dehydrogenase: A4G25_08180.
- Propenoyl-CoA <=> Propanoyl-CoA. Propanoyl-CoA + NADP+ <=> Propenoyl-CoA + NADPH + H+ (R00919, EC 1.3.1.-). Catalysed by acrylyl-CoA reductase (NADPH): A4G25_10785.
- trans,trans-Farnesyl diphosphate <=> Presqualene diphosphate. 2 trans,trans-Farnesyl diphosphate <=> Diphosphate + Presqualene diphosphate (R00702, EC 2.5.1.96). Catalysed by 4,4'-diapophytoene synthase: A4G25_08790.
- Catechol <=> 2-Hydroxymuconate semialdehyde. Catechol + Oxygen <=> 2-Hydroxymuconate semialdehyde (R00816, EC 1.13.11.2). Catalysed by catechol 2,3-dioxygenase: A4G25_03360.
- 2-Hydroxymuconate <=> gamma-Oxalocrotonate (R03966, EC 5.3.2.6). Catalysed by 4-oxalocrotonate tautomerase: A4G25_02435.
- 2-Hydroxy-2,4-pentadienoate <=> 4-Hydroxy-2-oxopentanoate. 2-Hydroxy-2,4-pentadienoate + H2O <=> 4-Hydroxy-2-oxopentanoate (R02601, EC 4.2.1.80). Catalysed by 2-keto-4-pentenoate hydratase: A4G25_07575.
- 4-Methylcatechol <=> 2-Hydroxy-5-methyl-cis,cis-muconic semialdehyde. 4-Methylcatechol + Oxygen <=> 2-Hydroxy-5-methyl-cis,cis-muconic semialdehyde (R05295, EC 1.13.11.2). Catalysed by catechol 2,3-dioxygenase: A4G25_03360.
- 2-Hydroxy-5-methyl-cis,cis-muconate <=> 2-Oxo-5-methyl-cis-muconate (R05389, EC 5.3.2.6). Catalysed by 4-oxalocrotonate tautomerase: A4G25_02435.
- 3-Oxo-OPC8-CoA <=> OPC6-CoA. OPC6-CoA + Acetyl-CoA <=> CoA + 3-Oxo-OPC8-CoA (R07891, EC 2.3.1.16). Catalysed by acetyl-CoA acyltransferase: A4G25_08175.
- 3-Oxo-OPC6-CoA <=> OPC4-CoA. OPC4-CoA + Acetyl-CoA <=> CoA + 3-Oxo-OPC6-CoA (R07895, EC 2.3.1.16). Catalysed by acetyl-CoA acyltransferase: A4G25_08175.
- 3-Oxo-OPC4-CoA <=> (+)-7-Isojasmonic acid CoA. (+)-7-Isojasmonic acid CoA + Acetyl-CoA <=> CoA + 3-Oxo-OPC4-CoA (R07899, EC 2.3.1.16). Catalysed by acetyl-CoA acyltransferase: A4G25_08175.
- 2-Oxoglutarate <=> L-Glutamate. L-Glutamate + NADP+ + H2O <=> 2-Oxoglutarate + Ammonia + NADPH + H+ (R00248, EC 1.4.1.13). Catalysed by glutamate synthase (NADPH) large chain: A4G25_07210; glutamate synthase (NADPH) small chain: A4G25_07205.
- D-Erythrose 4-phosphate + Glycerone phosphate <=> Sedoheptulose 1,7-bisphosphate. Sedoheptulose 1,7-bisphosphate <=> Glycerone phosphate + D-Erythrose 4-phosphate (R01829, EC 4.1.2.13). Catalysed by fructose-bisphosphate aldolase, class I: A4G25_09485; fructose-bisphosphate aldolase, class II: A4G25_12025.
- 5'-Methylthioadenosine <=> 5-Methylthio-D-ribose. 5'-Methylthioadenosine + H2O <=> Adenine + 5-Methylthio-D-ribose (R01401, EC 3.2.2.9). Catalysed by adenosylhomocysteine nucleosidase: A4G25_01365.
- 5'-Methylthioadenosine <=> S-Methyl-5-thio-D-ribose 1-phosphate. 5'-Methylthioadenosine + Orthophosphate <=> Adenine + S-Methyl-5-thio-D-ribose 1-phosphate (R01402, EC 2.4.2.28). Catalysed by purine-nucleoside/S-methyl-5'-thioadenosine phosphorylase / adenosine deaminase: A4G25_03395.
- CTP + D-Ribitol 5-phosphate <=> CDP-ribitol. CTP + D-Ribitol 5-phosphate <=> Diphosphate + CDP-ribitol (R02921, EC 2.7.7.40). Catalysed by D-ribitol-5-phosphate cytidylyltransferase: A4G25_09295.
- 5-Aminopentanoate <=> 5-Oxopentanoate. 5-Aminopentanoate + 2-Oxoglutarate <=> 5-Oxopentanoate + L-Glutamate (R02274, EC 2.6.1.48). Catalysed by 4-aminobutyrate aminotransferase / (S)-3-amino-2-methylpropionate transaminase / 5-aminovalerate transaminase: A4G25_08360.
- 5-Oxopentanoate <=> Glutarate. 5-Oxopentanoate + NAD+ + H2O <=> Glutarate + NADH + H+ (R02401, EC 1.2.1.20). Catalysed by succinate-semialdehyde dehydrogenase / glutarate-semialdehyde dehydrogenase: gabD.
- Glutaryl-CoA <=> Crotonoyl-CoA. Glutaryl-CoA + Electron-transferring flavoprotein <=> Crotonoyl-CoA + Reduced electron-transferring flavoprotein + CO2 (R02488, EC 1.3.8.6). Catalysed by glutaryl-CoA dehydrogenase: A4G25_08185.
- Hydroxypyruvate <=> D-Glycerate. D-Glycerate + NAD+ <=> Hydroxypyruvate + NADH + H+ (R01388, EC 1.1.1.26). Catalysed by glyoxylate reductase: A4G25_05275.
- D-Glycerate <=> 2-Phospho-D-glycerate. D-Glycerate + ATP <=> 2-Phospho-D-glycerate + ADP (R08572, EC 2.7.1.165). Catalysed by glycerate 2-kinase: A4G25_05720, A4G25_08800.
- 2-Phosphoglycolate <=> Glycolate. 2-Phosphoglycolate + H2O <=> Glycolate + Orthophosphate (R01334, EC 3.1.3.18). Catalysed by phosphoglycolate phosphatase: A4G25_06595.
- Uridine <=> alpha-D-Ribose 1-phosphate. Uridine + Orthophosphate <=> Uracil + alpha-D-Ribose 1-phosphate (R01876, EC 2.4.2.2). Catalysed by pyrimidine-nucleoside phosphorylase: deoA (A4G25_10065).
- Guanosine <=> alpha-D-Ribose 1-phosphate. Guanosine + Orthophosphate <=> Guanine + alpha-D-Ribose 1-phosphate (R02147, EC 2.4.2.1). Catalysed by purine-nucleoside phosphorylase: A4G25_11960; purine-nucleoside/S-methyl-5'-thioadenosine phosphorylase / adenosine deaminase: A4G25_03395.
- 2-Methoxy-6-all-trans-polyprenyl-1,4-benzoquinol <=> 5-Methoxy-2-methyl-3-(all-trans-polyprenyl)benzene-1,4-diol. S-Adenosyl-L-methionine + 2-Methoxy-6-all-trans-polyprenyl-1,4-benzoquinol <=> S-Adenosyl-L-homocysteine + 5-Methoxy-2-methyl-3-(all-trans-polyprenyl)benzene-1,4-diol (R09737, EC 2.1.1.201). Catalysed by demethylmenaquinone methyltransferase / 2-methoxy-6-polyprenyl-1,4-benzoquinol methylase: A4G25_01955.
- D-Xylulose <=> D-Xylulose 5-phosphate. ATP + D-Xylulose <=> ADP + D-Xylulose 5-phosphate (R01639, EC 2.7.1.17). Catalysed by xylulokinase: A4G25_09955.
- N-Succinyl-LL-2,6-diaminoheptanedioate <=> LL-2,6-Diaminoheptanedioate. N-Succinyl-LL-2,6-diaminoheptanedioate + H2O <=> Succinate + LL-2,6-Diaminoheptanedioate (R02734, EC 3.5.1.18). Catalysed by succinyl-diaminopimelate desuccinylase: A4G25_00735, A4G25_07610, A4G25_08415, A4G25_08510.
- 3-Oxoadipyl-CoA <=> Succinyl-CoA. Succinyl-CoA + Acetyl-CoA <=> CoA + 3-Oxoadipyl-CoA (R00829, EC 2.3.1.16). Catalysed by acetyl-CoA acyltransferase: A4G25_08175.
- L-Leucine <=> 4-Methyl-2-oxopentanoate. L-Leucine + 2-Oxoglutarate <=> 4-Methyl-2-oxopentanoate + L-Glutamate (R01090, EC 2.6.1.42). Catalysed by branched-chain amino acid aminotransferase: A4G25_06605.
- 4-Methyl-2-oxopentanoate + Thiamin diphosphate <=> 3-Methyl-1-hydroxybutyl-ThPP + CO2 (R07601, EC 1.2.4.4). Catalysed by 2-oxoisovalerate dehydrogenase E1 component subunit alpha: A4G25_01775; 2-oxoisovalerate dehydrogenase E1 component subunit beta: A4G25_01780.
- 3-Methyl-1-hydroxybutyl-ThPP + Enzyme N6-(lipoyl)lysine <=> [Dihydrolipoyllysine-residue (2-methylpropanoyl)transferase] S-(3-methylbutanoyl)dihydrolipoyllysine + Thiamin diphosphate (R07602, EC 1.2.4.4). Catalysed by 2-oxoisovalerate dehydrogenase E1 component subunit alpha: A4G25_01775; 2-oxoisovalerate dehydrogenase E1 component subunit beta: A4G25_01780.
- [Dihydrolipoyllysine-residue (2-methylpropanoyl)transferase] S-(3-methylbutanoyl)dihydrolipoyllysine <=> 3-Methylbutanoyl-CoA + Enzyme N6-(dihydrolipoyl)lysine. 3-Methylbutanoyl-CoA + Enzyme N6-(dihydrolipoyl)lysine <=> CoA + [Dihydrolipoyllysine-residue (2-methylpropanoyl)transferase] S-(3-methylbutanoyl)dihydrolipoyllysine (R04097, EC 2.3.1.168). Catalysed by 2-oxoisovalerate dehydrogenase E2 component (dihydrolipoyl transacylase): A4G25_01785.
- D-Fructose 6-phosphate <=> D-Mannose 6-phosphate. D-Mannose 6-phosphate <=> D-Fructose 6-phosphate (R00772, EC 5.3.1.8). Catalysed by mannose-6-phosphate isomerase: A4G25_07990, A4G25_11925.
- 4-(Cytidine 5'-diphospho)-2-C-methyl-D-erythritol <=> 2-Phospho-4-(cytidine 5'-diphospho)-2-C-methyl-D-erythritol. 4-(Cytidine 5'-diphospho)-2-C-methyl-D-erythritol + ATP <=> 2-Phospho-4-(cytidine 5'-diphospho)-2-C-methyl-D-erythritol + ADP (R05634, EC 2.7.1.148). Catalysed by 4-diphosphocytidyl-2-C-methyl-D-erythritol kinase: ipk (A4G25_07015).
- Anthraniloyl-CoA <=> 2-Methylquinolin-4-ol. Anthraniloyl-CoA + 2 Malonyl-CoA <=> 2-Methylquinolin-4-ol + 3 CO2 + 3 CoA (R12049, EC 2.3.1.-). Catalysed by acyl carrier protein: A4G25_03110.
- Indoleglycerol phosphate <=> Indole. Indoleglycerol phosphate <=> Indole + D-Glyceraldehyde 3-phosphate (R02340, EC 4.2.1.20). Catalysed by tryptophan synthase alpha chain: A4G25_02385; tryptophan synthase beta chain: A4G25_02390.
- Acetate <=> Acetyl-CoA. ATP + Acetate + CoA <=> AMP + Diphosphate + Acetyl-CoA (R00235, EC 6.2.1.1). Catalysed by acetyl-CoA synthetase: A4G25_00825, A4G25_08865.
- 5,10-Methylenetetrahydrofolate <=> 5-Methyltetrahydrofolate. 5-Methyltetrahydrofolate + NAD+ <=> 5,10-Methylenetetrahydrofolate + NADH + H+ (R07168, EC 1.5.1.54). Catalysed by methionine synthase / methylenetetrahydrofolate reductase (NADH): A4G25_07760.
- Adenosine <=> Inosine. Adenosine + H2O <=> Inosine + Ammonia (R01560, EC 3.5.4.4). Catalysed by purine-nucleoside/S-methyl-5'-thioadenosine phosphorylase / adenosine deaminase: A4G25_03395.
- Inosine <=> Hypoxanthine. Inosine + Orthophosphate <=> Hypoxanthine + alpha-D-Ribose 1-phosphate (R01863, EC 2.4.2.1). Catalysed by purine-nucleoside phosphorylase: A4G25_11960; purine-nucleoside/S-methyl-5'-thioadenosine phosphorylase / adenosine deaminase: A4G25_03395.
- Thiamin monophosphate <=> Thiamine. Thiamin monophosphate + H2O <=> Thiamine + Orthophosphate (R02135, EC 3.1.3.100). Catalysed by ribosome biogenesis GTPase / thiamine phosphate phosphatase: A4G25_03180.
- Thiamine <=> Thiamin diphosphate. ATP + Thiamine <=> AMP + Thiamin diphosphate (R00619, EC 2.7.6.2). Catalysed by thiamine pyrophosphokinase: A4G25_03170.
- L-Tryptophan <=> Tryptamine. L-Tryptophan <=> Tryptamine + CO2 (R00685, EC 4.1.1.105, 4.1.1.28). Catalysed by aromatic-L-amino-acid/L-tryptophan decarboxylase: A4G25_07965.
- UDP-N-acetyl-alpha-D-glucosamine <=> UDP-2-acetamido-4-dehydro-2,6-dideoxyglucose. UDP-N-acetyl-alpha-D-glucosamine <=> UDP-2-acetamido-4-dehydro-2,6-dideoxyglucose + H2O (R10266, EC 4.2.1.135). Catalysed by UDP-N-acetylglucosamine 4,6-dehydratase: A4G25_10000.
- 2-trans,6-trans-Farnesal <=> Farnesoic acid. 2-trans,6-trans-Farnesal + NAD+ + H2O <=> Farnesoic acid + NADH + H+ (R08146, EC 1.2.1.3). Catalysed by aldehyde dehydrogenase (NAD+): A4G25_09700, A4G25_09705, A4G25_12040.
- 3-Ureidopropionate <=> beta-Alanine. 3-Ureidopropionate + H2O <=> beta-Alanine + CO2 + Ammonia (R00905, EC 3.5.1.6). Catalysed by beta-ureidopropionase / N-carbamoyl-L-amino-acid hydrolase: A4G25_09900.
- (R)-3-Ureidoisobutyrate <=> (R)-3-Amino-2-methylpropanoate. (R)-3-Ureidoisobutyrate + H2O <=> (R)-3-Amino-2-methylpropanoate + CO2 + Ammonia (R04666, EC 3.5.1.6). Catalysed by beta-ureidopropionase / N-carbamoyl-L-amino-acid hydrolase: A4G25_09900.
- L-Threonine <=> 2-Oxobutanoate. L-Threonine <=> 2-Oxobutanoate + Ammonia (R00996, EC 4.3.1.19). Catalysed by threonine dehydratase: A4G25_12360.
- 7,8-Dihydroneopterin 3'-triphosphate <=> 6-Pyruvoyltetrahydropterin. 7,8-Dihydroneopterin 3'-triphosphate <=> 6-Pyruvoyltetrahydropterin + Triphosphate (R04286, EC 4.2.3.12). Catalysed by 6-pyruvoyltetrahydropterin/6-carboxytetrahydropterin synthase: A4G25_05885.
- L-Tyrosine <=> Tyramine. L-Tyrosine <=> Tyramine + CO2 (R00736, EC 4.1.1.28). Catalysed by aromatic-L-amino-acid/L-tryptophan decarboxylase: A4G25_07965.
- Ammonia <=> L-Glutamine. ATP + L-Glutamate + Ammonia <=> ADP + Orthophosphate + L-Glutamine (R00253, EC 6.3.1.2). Catalysed by glutamine synthetase: A4G25_02675, A4G25_08405.
- (2R)-3-Sulfolactate <=> 3-Sulfopyruvate. (2R)-3-Sulfolactate + NAD+ <=> 3-Sulfopyruvate + NADH + H+ (R07136, EC 1.1.1.37). Catalysed by malate dehydrogenase: A4G25_05995.
- Acetoacetate <=> Acetone. Acetoacetate <=> Acetone + CO2 (R01366, EC 4.1.1.4). Catalysed by acetoacetate decarboxylase: A4G25_08380.
- L-Serine <=> Pyruvate. L-Serine <=> Pyruvate + Ammonia (R00220, EC 4.3.1.17, 4.3.1.19). Catalysed by L-serine dehydratase: A4G25_03140, A4G25_03145, A4G25_10250, A4G25_10255; threonine dehydratase: A4G25_12360.
- 3-Aminopropanal <=> beta-Alanine. 3-Aminopropanal + NAD+ + H2O <=> beta-Alanine + NADH + H+ (R00904, EC 1.2.1.3). Catalysed by aldehyde dehydrogenase (NAD+): A4G25_09700, A4G25_09705, A4G25_12040.
- 8-Amino-7-(carboxyamino)nonanoate <=> Dethiobiotin. 8-Amino-7-(carboxyamino)nonanoate + ATP <=> Dethiobiotin + ADP + Orthophosphate (R12934, EC 6.3.3.3). Catalysed by dethiobiotin synthetase: A4G25_09060.
- Decaprenol phosphate + UDP-N-acetyl-D-glucosamine <=> GlcNAc-pyrophosphoryldecaprenol. UDP-N-acetyl-D-glucosamine + Decaprenol phosphate <=> UMP + GlcNAc-pyrophosphoryldecaprenol (R12075, EC 2.7.8.35). Catalysed by UDP-GlcNAc:undecaprenyl-phosphate/decaprenyl-phosphate GlcNAc-1-phosphate transferase: A4G25_05695.
- 1D-myo-Inositol 3-phosphate <=> myo-Inositol. 1D-myo-Inositol 3-phosphate + H2O <=> myo-Inositol + Orthophosphate (R01187, EC 3.1.3.25). Catalysed by myo-inositol-1(or 4)-monophosphatase: A4G25_04050, A4G25_11100.
- N4-Acetylaminobutanal <=> 4-Acetamidobutanoate. N4-Acetylaminobutanal + NAD+ + H2O <=> 4-Acetamidobutanoate + NADH + H+ (R05050, EC 1.2.1.3). Catalysed by aldehyde dehydrogenase (NAD+): A4G25_09700, A4G25_09705, A4G25_12040.
- 5-Hydroxy-L-tryptophan <=> Serotonin. 5-Hydroxy-L-tryptophan <=> Serotonin + CO2 (R02701, EC 4.1.1.28). Catalysed by aromatic-L-amino-acid/L-tryptophan decarboxylase: A4G25_07965.
- 3,4-Dihydroxy-L-phenylalanine <=> Dopamine. 3,4-Dihydroxy-L-phenylalanine <=> Dopamine + CO2 (R02080, EC 4.1.1.28). Catalysed by aromatic-L-amino-acid/L-tryptophan decarboxylase: A4G25_07965.
- 1-Acyl-sn-glycerol 3-phosphate <=> Phosphatidate. Phosphatidate + CoA <=> 1-Acyl-sn-glycerol 3-phosphate + Acyl-CoA (R02241, EC 2.3.1.51). Catalysed by 1-acyl-sn-glycerol-3-phosphate acyltransferase: A4G25_00850.
- [Lipoyl-carrier protein E2]-N6-octanoyl-L-lysine <=> Enzyme N6-(dihydrolipoyl)lysine. [Lipoyl-carrier protein E2]-N6-octanoyl-L-lysine + [Fe-S] cluster scaffold protein carrying a [4Fe-4S]2+ cluster + 2 S-Adenosyl-L-methionine + 2 Reduced [2Fe-2S] ferredoxin + 8 H+ <=> Enzyme N6-(dihydrolipoyl)lysine + [Fe-S] cluster scaffold protein + 2 Hydrogen sulfide + 4 Fe2+ + 2 L-Methionine + 2 5'-Deoxyadenosine + 2 Oxidized [2Fe-2S] ferredoxin (R12423, EC 2.8.1.8). Catalysed by lipoyl synthase: A4G25_05300.
- 2,5-Dioxopentanoate <=> 2-Oxoglutarate. 2,5-Dioxopentanoate + NADP+ + H2O <=> 2-Oxoglutarate + NADPH + H+ (R00264, EC 1.2.1.3). Catalysed by aldehyde dehydrogenase (NAD+): A4G25_09700, A4G25_09705, A4G25_12040.
- 3-Phospho-D-glycerate <=> 3-Phosphonooxypyruvate. 3-Phospho-D-glycerate + NAD+ <=> 3-Phosphonooxypyruvate + NADH + H+ (R01513, EC 1.1.1.95). Catalysed by D-3-phosphoglycerate dehydrogenase / 2-oxoglutarate reductase: A4G25_00865.
- Phosphatidate <=> CDP-diacylglycerol. CTP + Phosphatidate <=> Diphosphate + CDP-diacylglycerol (R01799, EC 2.7.7.41). Catalysed by phosphatidate cytidylyltransferase: A4G25_02950.
- L-Arogenate <=> L-Phenylalanine. L-Arogenate <=> L-Phenylalanine + H2O + CO2 (R00691, EC 4.2.1.51). Catalysed by prephenate dehydratase: A4G25_12625.
- L-Glutamate 5-semialdehyde <=> L-Glutamate. L-Glutamate 5-semialdehyde + NADP+ + H2O <=> L-Glutamate + NADPH + H+ (R13148, EC 1.2.1.88). Catalysed by 1-pyrroline-5-carboxylate dehydrogenase: A4G25_05100.
- Nitrate <=> Nitrite. Nitrate + Hydroquinone <=> Nitrite + Quinone + H2O (R09497, EC 1.7.5.1). Catalysed by nitrate reductase / nitrite oxidoreductase, alpha subunit: narZ; nitrate reductase / nitrite oxidoreductase, beta subunit: narH; nitrate reductase gamma subunit: A4G25_10685.
- D-Glucose 1-phosphate <=> D-Glucose 6-phosphate (R08639, EC 5.4.2.2). Catalysed by phosphoglucomutase: A4G25_04615.
- UDP-N-acetyl-alpha-D-glucosamine <=> UDP-N-acetyl-D-mannosamine (R00420, EC 5.1.3.14). Catalysed by UDP-N-acetylglucosamine 2-epimerase (non-hydrolysing): A4G25_12095.
- Hexadecanoic acid <=> Palmitoyl-CoA. ATP + Hexadecanoic acid + CoA <=> AMP + Palmitoyl-CoA + Diphosphate (R01280, EC 6.2.1.3). Catalysed by long-chain-fatty-acid---CoA ligase: A4G25_08190, A4G25_09770.
- D-Ribose 5-phosphate <=> 5-Phospho-alpha-D-ribose 1-diphosphate. ATP + D-Ribose 5-phosphate <=> AMP + 5-Phospho-alpha-D-ribose 1-diphosphate (R01049, EC 2.7.6.1). Catalysed by ribose-phosphate pyrophosphokinase: A4G25_06990.
- D-Ribose 5-phosphate + D-Glyceraldehyde 3-phosphate + L-Glutamine <=> Pyridoxal phosphate. D-Ribose 5-phosphate + D-Glyceraldehyde 3-phosphate + L-Glutamine <=> Pyridoxal phosphate + L-Glutamate + 3 H2O + Orthophosphate (R10089, EC 4.3.3.6). Catalysed by pyridoxal 5'-phosphate synthase pdxS subunit: A4G25_06800; pyridoxal 5'-phosphate synthase pdxT subunit: A4G25_06795.
- 2-Oxoadipate <=> Glutaryl-CoA. 2-Oxoadipate + CoA + NAD+ <=> Glutaryl-CoA + CO2 + NADH + H+ (R01933, EC 1.2.1.-). Catalysed by dihydrolipoyl dehydrogenase: A4G25_01770, A4G25_04105; 2-oxoglutarate dehydrogenase E2 component (dihydrolipoamide succinyltransferase): A4G25_02195.
- Presqualene diphosphate <=> 4,4'-Diapophytoene. Presqualene diphosphate <=> 4,4'-Diapophytoene + Diphosphate (R09793, EC 2.5.1.96). Catalysed by 4,4'-diapophytoene synthase: A4G25_08790.
- Malonyl-[acyl-carrier protein] + Hexadecanoyl-[acp] <=> 3-Oxostearoyl-[acp]. Hexadecanoyl-[acp] + Malonyl-[acyl-carrier protein] <=> 3-Oxostearoyl-[acp] + Acyl-carrier protein + CO2 (R07762, EC 2.3.1.179). Catalysed by 3-oxoacyl-[acyl-carrier-protein] synthase II: A4G25_04995.
- 3-Oxostearoyl-[acp] <=> (3R)-3-Hydroxyoctadecanoyl-[acyl-carrier protein]. 3-Oxostearoyl-[acp] + NADPH + H+ <=> (3R)-3-Hydroxyoctadecanoyl-[acyl-carrier protein] + NADP+ (R07763, EC 1.1.1.100). Catalysed by 3-oxoacyl-[acyl-carrier protein] reductase: A4G25_02835, A4G25_03115, A4G25_08100, A4G25_08730, A4G25_08765.
- (3R)-3-Hydroxyoctadecanoyl-[acyl-carrier protein] <=> (2E)-Octadecenoyl-[acp]. (3R)-3-Hydroxyoctadecanoyl-[acyl-carrier protein] <=> (2E)-Octadecenoyl-[acp] + H2O (R07764, EC 2.3.1.-, 4.2.1.-). Catalysed by 3-hydroxyacyl-[acyl-carrier-protein] dehydratase: A4G25_12160.
- (2E)-Octadecenoyl-[acp] <=> Octadecanoyl-[acyl-carrier protein]. (2E)-Octadecenoyl-[acp] + NADH + H+ <=> Octadecanoyl-[acyl-carrier protein] + NAD+ (R07765, EC 1.3.1.9). Catalysed by enoyl-[acyl-carrier protein] reductase I: A4G25_04870.
- Octanoic acid <=> [Lipoyl-carrier protein E2]-N6-octanoyl-L-lysine. ATP + Octanoic acid + Lipoyl-carrier protein E2 <=> [Lipoyl-carrier protein E2]-N6-octanoyl-L-lysine + AMP + Diphosphate (R12429, EC 6.3.1.20). Catalysed by lipoate---protein ligase: A4G25_04710.
- Retinol <=> Retinal. Retinol + NAD+ <=> Retinal + NADH + H+ (R02124, EC 1.1.1.1). Catalysed by alcohol dehydrogenase, propanol-preferring: adhP (A4G25_08465).
- CoA <=> Acyl-carrier protein. CoA + Apo-[acyl-carrier protein] <=> Adenosine 3',5'-bisphosphate + Acyl-carrier protein (R01625, EC 2.7.8.7). Catalysed by holo-[acyl-carrier protein] synthase: A4G25_12285.
- 3-Oxopropanoate <=> beta-Alanine. beta-Alanine + 2-Oxoglutarate <=> 3-Oxopropanoate + L-Glutamate (R00908, EC 2.6.1.19). Catalysed by 4-aminobutyrate aminotransferase: A4G25_06260; 4-aminobutyrate aminotransferase / (S)-3-amino-2-methylpropionate transaminase / 5-aminovalerate transaminase: A4G25_08360.
- Propanoyl-CoA <=> Propanoyl phosphate. Propanoyl-CoA + Orthophosphate <=> Propanoyl phosphate + CoA (R00921, EC 2.3.1.8). Catalysed by phosphate acetyltransferase: eutD.
- Propanoyl-CoA <=> 2-Methylacetoacetyl-CoA. Propanoyl-CoA + Acetyl-CoA <=> CoA + 2-Methylacetoacetyl-CoA (R00927, EC 2.3.1.16). Catalysed by acetyl-CoA acyltransferase: A4G25_08175.
- Propanoyl-CoA <=> Enzyme N6-(S-propyldihydrolipoyl)lysine. Propanoyl-CoA + Enzyme N6-(dihydrolipoyl)lysine <=> CoA + Enzyme N6-(S-propyldihydrolipoyl)lysine (R10998, EC 2.3.1.168). Catalysed by 2-oxoisovalerate dehydrogenase E2 component (dihydrolipoyl transacylase): A4G25_01785.
- L-Glutamate <=> L-Glutamine. L-Glutamine + H2O <=> L-Glutamate + Ammonia (R00256, EC 3.5.1.2, 6.3.5.5). Catalysed by carbamoyl-phosphate synthase large subunit: A4G25_03300; carbamoyl-phosphate synthase small subunit: A4G25_03305; phosphoribosylformylglycinamidine synthase subunit PurQ / glutaminase: A4G25_04245.
- 2-Oxoglutaramate <=> 2-Oxoglutarate. 2-Oxoglutaramate + H2O <=> 2-Oxoglutarate + Ammonia (R00269, EC 3.5.1.3). Catalysed by omega-amidase: A4G25_12475.
- L-Glutamate <=> D-Glutamate (R00260, EC 5.1.1.3). Catalysed by glutamate racemase: A4G25_03865.
- 2-Oxoglutarate <=> L-Glutamate. 2 L-Glutamate + NADP+ <=> L-Glutamine + 2-Oxoglutarate + NADPH + H+ (R00114, EC 1.4.1.13). Catalysed by glutamate synthase (NADPH) large chain: A4G25_07210; glutamate synthase (NADPH) small chain: A4G25_07205.
- L-Glutamate <=> (S)-1-Pyrroline-5-carboxylate. (S)-1-Pyrroline-5-carboxylate + NAD+ + 2 H2O <=> L-Glutamate + NADH + H+ (R00707, EC 1.2.1.88). Catalysed by 1-pyrroline-5-carboxylate dehydrogenase: A4G25_05100.
- 2-Oxoglutarate <=> L-Glutamate. L-Glutamate + NAD+ + H2O <=> 2-Oxoglutarate + Ammonia + NADH + H+ (R00243, EC 1.4.1.2). Catalysed by glutamate dehydrogenase: A4G25_05090.
- L-erythro-4-Hydroxyglutamate <=> L-1-Pyrroline-3-hydroxy-5-carboxylate. L-1-Pyrroline-3-hydroxy-5-carboxylate + NAD+ + 2 H2O <=> L-erythro-4-Hydroxyglutamate + NADH + H+ (R04444, EC 1.2.1.88). Catalysed by 1-pyrroline-5-carboxylate dehydrogenase: A4G25_05100.
- L-erythro-4-Hydroxyglutamate <=> L-1-Pyrroline-3-hydroxy-5-carboxylate. L-1-Pyrroline-3-hydroxy-5-carboxylate + NADP+ + 2 H2O <=> L-erythro-4-Hydroxyglutamate + NADPH + H+ (R04445, EC 1.2.1.88). Catalysed by 1-pyrroline-5-carboxylate dehydrogenase: A4G25_05100.
- L-erythro-4-Hydroxyglutamate <=> L-4-Hydroxyglutamate semialdehyde. L-erythro-4-Hydroxyglutamate + NADH + H+ <=> L-4-Hydroxyglutamate semialdehyde + NAD+ + H2O (R05051, EC 1.2.1.88). Catalysed by 1-pyrroline-5-carboxylate dehydrogenase: A4G25_05100.
- (4R)-4-Hydroxy-2-oxoglutarate <=> L-erythro-4-Hydroxyglutamate. D-Aspartate + (4R)-4-Hydroxy-2-oxoglutarate <=> Oxaloacetate + L-erythro-4-Hydroxyglutamate (R05053, EC 2.6.1.21). Catalysed by D-alanine transaminase: A4G25_00740.
- Pyridoxine <=> Pyridoxine phosphate. ATP + Pyridoxine <=> ADP + Pyridoxine phosphate (R01909, EC 2.7.1.35). Catalysed by pyridoxine kinase: A4G25_06520.
- Glycine <=> L-2-Amino-3-oxobutanoic acid. Acetyl-CoA + Glycine <=> CoA + L-2-Amino-3-oxobutanoic acid (R00371, EC 2.3.1.29). Catalysed by glycine C-acetyltransferase: A4G25_06630.
- Glycine <=> L-Threonine. L-Threonine <=> Glycine + Acetaldehyde (R00751, EC 4.1.2.48). Catalysed by threonine aldolase: A4G25_12505.
- Ammonia <=> Carbamoyl phosphate. ATP + Ammonia + HCO3- <=> ADP + Carbamoyl phosphate + H2O (R00150, EC 2.7.2.2). Catalysed by carbamate kinase: A4G25_08910.
- Acetate <=> Acetyl adenylate. ATP + Acetate <=> Diphosphate + Acetyl adenylate (R00316, EC 6.2.1.1). Catalysed by acetyl-CoA synthetase: A4G25_00825, A4G25_08865.
- Acetyl adenylate <=> Acetyl-CoA. Acetyl adenylate + CoA <=> AMP + Acetyl-CoA (R00236, EC 6.2.1.1). Catalysed by acetyl-CoA synthetase: A4G25_00825, A4G25_08865.
- Acetaldehyde <=> Acetate. Acetaldehyde + NAD+ + H2O <=> Acetate + NADH + H+ (R00710, EC 1.2.1.3). Catalysed by aldehyde dehydrogenase (NAD+): A4G25_09700, A4G25_09705, A4G25_12040.
- Acetaldehyde <=> Phosphonoacetaldehyde. Phosphonoacetaldehyde + H2O <=> Acetaldehyde + Orthophosphate (R00747, EC 3.11.1.1). Catalysed by phosphonoacetaldehyde hydrolase: A4G25_03030.
- (S)-Lactate <=> Lactoyl-CoA. Lactoyl-CoA + Propanoate <=> (S)-Lactate + Propanoyl-CoA (R01449, EC 2.8.3.1). Catalysed by propionate CoA-transferase: A4G25_08195.
- Pyruvate <=> Acetyl phosphate. Pyruvate + Orthophosphate + Oxygen <=> Acetyl phosphate + Hydrogen peroxide + CO2 (R00207, EC 1.2.3.3). Catalysed by pyruvate oxidase: A4G25_10195.
- Acetyl phosphate <=> Acetate. Acetyl phosphate + H2O <=> Acetate + Orthophosphate (R00317, EC 3.6.1.7). Catalysed by acylphosphatase: A4G25_02245.
- Pyruvate <=> Acetyl-CoA. Acetyl-CoA + Formate <=> CoA + Pyruvate (R00212, EC 2.3.1.54). Catalysed by formate C-acetyltransferase: A4G25_10040.
- Pyruvate <=> (S)-Lactate. (S)-Lactate + NAD+ <=> Pyruvate + NADH + H+ (R00703, EC 1.1.1.27). Catalysed by L-lactate dehydrogenase: A4G25_00685, A4G25_05965.
- Pyruvate <=> (R)-Lactate. (R)-Lactate + NAD+ <=> Pyruvate + NADH + H+ (R00704, EC 1.1.1.28). Catalysed by D-lactate dehydrogenase: A4G25_09605, A4G25_10275.
- Pyruvate <=> L-Cysteine. L-Cysteine + H2O <=> Hydrogen sulfide + Pyruvate + Ammonia (R00782, EC 4.4.1.1, 4.4.1.13). Catalysed by cysteine-S-conjugate beta-lyase: A4G25_07755; cystathionine gamma-lyase / homocysteine desulfhydrase: A4G25_07300.
- L-Cystine <=> Thiocysteine. L-Cystine + H2O <=> Pyruvate + Ammonia + Thiocysteine (R02408, EC 4.4.1.1, 4.4.1.13). Catalysed by cysteine-S-conjugate beta-lyase: A4G25_07755; cystathionine gamma-lyase / homocysteine desulfhydrase: A4G25_07300.
- Pyruvate <=> D-Alanine. D-Alanine + 2-Oxoglutarate <=> Pyruvate + D-Glutamate (R01148, EC 2.6.1.21). Catalysed by D-alanine transaminase: A4G25_00740.
- D-Alanine <=> D-Alanyl-D-alanine. ATP + 2 D-Alanine <=> ADP + Orthophosphate + D-Alanyl-D-alanine (R01150, EC 6.3.2.4). Catalysed by D-alanine-D-alanine ligase: ddl (A4G25_12255).
- D-Alanine <=> O-D-Alanyl-poly(ribitol phosphate). ATP + D-Alanine + Poly(ribitol phosphate) <=> AMP + Diphosphate + O-D-Alanyl-poly(ribitol phosphate) (R02718, EC 6.1.1.13). Catalysed by D-alanine--poly(phosphoribitol) ligase subunit 1: A4G25_05265; D-alanine--poly(phosphoribitol) ligase subunit 2: A4G25_05255.
- Pyruvate <=> D-Alanine. D-Amino acid + Pyruvate <=> 2-Oxo acid + D-Alanine (R01344, EC 2.6.1.21). Catalysed by D-alanine transaminase: A4G25_00740.
- L-Cysteine + [Enzyme]-cysteine <=> [Enzyme]-S-sulfanylcysteine. [Enzyme]-cysteine + L-Cysteine <=> [Enzyme]-S-sulfanylcysteine + L-Alanine (R07460, EC 2.8.1.7). Catalysed by cysteine desulfurase: A4G25_00480, A4G25_00900, A4G25_01300.
- Phosphoenolpyruvate <=> Pyruvate. Nucleoside triphosphate + Pyruvate <=> NDP + Phosphoenolpyruvate (R02320, EC 2.7.1.40). Catalysed by pyruvate kinase: A4G25_00990.
- Oxaloacetate <=> L-Aspartate. L-Aspartate + H2O + Oxygen <=> Oxaloacetate + Ammonia + Hydrogen peroxide (R00357, EC 1.4.3.16). Catalysed by L-aspartate oxidase: A4G25_00475.
- Glyoxylate <=> Glycolate. Glycolate + NAD+ <=> Glyoxylate + NADH + H+ (R00717, EC 1.1.1.26). Catalysed by glyoxylate reductase: A4G25_05275.
- 2-Oxoglutarate <=> Succinyl-CoA. 2-Oxoglutarate + CoA + NAD+ <=> Succinyl-CoA + CO2 + NADH + H+ (R08549, EC 1.2.1.105). Catalysed by 2-oxoglutarate dehydrogenase E1 component: A4G25_02190; dihydrolipoyl dehydrogenase: A4G25_01770, A4G25_04105; 2-oxoglutarate dehydrogenase E2 component (dihydrolipoamide succinyltransferase): A4G25_02195.
- D-Glutamate <=> D-Glutamine. D-Glutamine + H2O <=> D-Glutamate + Ammonia (R01579, EC 3.5.1.2). Catalysed by phosphoribosylformylglycinamidine synthase subunit PurQ / glutaminase: A4G25_04245.
- 2-Hydroxy-6-oxoocta-2,4,7-trienoate <=> 3-Vinylcatechol. 3-Vinylcatechol + Oxygen <=> 2-Hydroxy-6-oxoocta-2,4,7-trienoate (R05404, EC 1.13.11.2). Catalysed by catechol 2,3-dioxygenase: A4G25_03360.
- (S)-Methylmalonate semialdehyde <=> Methylmalonate. (S)-Methylmalonate semialdehyde + NAD+ + H2O <=> Methylmalonate + NADH + H+ (R03869, EC 1.2.1.3). Catalysed by aldehyde dehydrogenase (NAD+): A4G25_09700, A4G25_09705, A4G25_12040.
